# Phospholipid Biosynthesis CL(15:0cycw5/16:1(9Z)/16:0/16:0) (SMP0001140, PW001124)

Organism: Escherichia coli
Category: Metabolite Pathway / Metabolic

## Reactions and transport
1. Dihydroxyacetone phosphate + Hydrogen Ion + NADPH => NADP + Glycerol 3-phosphate; enzyme: glycerol-3-phosphate dehydrogenase (aerobic) (gpsA); EC 1.1.1.94
2. Acyl carrier protein (acpP) + Glycerol 3-phosphate => Acyl carrier protein (acpP) + LPA(18:1(9Z)/0:0); enzyme: Glycerol-3-phosphate acyltransferase (plsB)
3. LPA(18:1(9Z)/0:0) + Stearoyl-CoA => Coenzyme A + DG(19:1(9Z)/18:1(9Z)/0:0); enzyme: 1-acyl-sn-glycerol-3-phosphate acyltransferase (plsC)
4. Cytidine triphosphate + Hydrogen Ion + DG(19:1(9Z)/18:1(9Z)/0:0) => CDP-DG(19:1(9Z)/18:1(9Z)) + Pyrophosphate; enzyme: Phosphatidate cytidylyltransferase (cdsA)
5. CDP-DG(19:1(9Z)/18:1(9Z)) + Glycerol 3-phosphate => Cytidine monophosphate + Hydrogen Ion + PGP(18:1(9Z)/18:1(9Z)); enzyme: CDP-diacylglycerol--glycerol-3-phosphate 3-phosphatidyltransferase (pgsA)
6. CDP-DG(19:1(9Z)/18:1(9Z)) + L-Serine => Cytidine monophosphate + Hydrogen Ion + PS(19:iso/18:1(9Z)); enzyme: CDP-diacylglycerol--serine O-phosphatidyltransferase (pssA)
7. Acyl carrier protein (acpP) + LPA(18:1(9Z)/0:0) => Acyl carrier protein (acpP) + DG(19:1(9Z)/18:1(9Z)/0:0); enzyme: 1-acyl-sn-glycerol-3-phosphate acyltransferase (plsC)
8. Octadecenoyl-CoA (N-C18:1CoA) + Glycerol 3-phosphate => Coenzyme A + LPA(18:1(9Z)/0:0); enzyme: Glycerol-3-phosphate acyltransferase (plsB)
9. PS(16:0/16:1(9Z)) + Hydrogen Ion => PE(15:0/16:1(9Z)) + Carbon dioxide; enzyme: Phosphatidylserine decarboxylase proenzyme (psd)
10. Water + PGP(16:0/16:0) => PG(16:0/16:0) + Phosphate; enzyme: phosphatidylglycerophosphatase (pgpB, pgpA)
11. PG(16:0/16:0) + PE(15:0/16:1(9Z)) => Ethanolamine + CL(15:0cyclo/16:1(9Z)/16:0/16:0); enzyme: cardiolipin synthase c (clsC)

## Linked pathways
glycolysis and pyruvate dehydrogenase (SMP00807)

## Proteins
1-acyl-sn-glycerol-3-phosphate acyltransferase (plsC, P26647); Glycerol-3-phosphate dehydrogenase [NAD(P)+] (gpsA, P0A6S7); Phosphatidylglycerophosphatase A (pgpA, P18200); CDP-diacylglycerol--serine O-phosphatidyltransferase (pssA, P23830); Acyl carrier protein (acpP, P0A6A8); Glycerol-3-phosphate acyltransferase (plsB, P0A7A7); CDP-diacylglycerol--glycerol-3-phosphate 3-phosphatidyltransferase (pgsA, P0ABF8); cardiolipin synthase c (clsC, P75919); Phosphatidate cytidylyltransferase (cdsA, P0ABG1); Phosphatidylserine decarboxylase proenzyme (psd, P0A8K1); Phosphatidylglycerophosphatase B (pgpB, P0A924)

## Metabolites
CDP-DG(19:1(9Z)/18:1(9Z)); CL(15:0cyclo/16:1(9Z)/16:0/16:0); Carbon dioxide; Coenzyme A; Cytidine monophosphate; Cytidine triphosphate; DG(19:1(9Z)/18:1(9Z)/0:0); Dihydroxyacetone phosphate; Ethanolamine; Glycerol 3-phosphate; Hydrogen Ion; L-Serine; LPA(18:1(9Z)/0:0); NADP; NADPH; Octadecenoyl-CoA (N-C18:1CoA); PE(15:0/16:1(9Z)); PG(16:0/16:0); PGP(16:0/16:0); PGP(18:1(9Z)/18:1(9Z)); PS(16:0/16:1(9Z)); PS(19:iso/18:1(9Z)); Phosphate; Pyrophosphate; Stearoyl-CoA; Water

## Description
Phospholipids are membrane components in E. coli. The major phospholipids of E. coli are phosphatidylethanolamine, phosphatidylglycerol, and cardiolipin. All phospholipids contain sn-glycerol-3-phosphate esterified with fatty acids at the sn-1 and sn-2 positions. The reaction starts from a glycerone phosphate (dihydroxyacetone phosphate) produced in glycolysis. The glycerone phosphate is transformed into an sn-glycerol 3-phosphate (glycerol 3 phosphate) by NADPH-driven glycerol-3-phosphate dehydrogenase. sn-Glycerol 3-phosphate is transformed to a 1-acyl-sn-glycerol 3-phosphate (lysophosphatidic acid). This can be achieved by an sn-glycerol-3-phosphate acyltransferase that interacts either with a long-chain acyl-CoA or with an acyl-[acp]. The 1-acyl-sn-glycerol 3-phosphate is transformed into a 1,2-diacyl-sn-glycerol 3-phosphate (phosphatidic acid) through a 1-acylglycerol-3-phosphate O-acyltransferase. This compound is then converted into a CPD-diacylglycerol through a CTP phosphatidate cytididyltransferase. CPD-diacylglycerol can be transformed either into an L-1-phosphatidylserine or an L-1-phosphatidylglycerol-phosphate through a phosphatidylserine synthase or a phosphatidylglycerophosphate synthase, respectively. The L-1-phosphatidylserine transforms into L-1-phosphatidylethanolamine through a phosphatidylserine decarboxylase. On the other hand, L-1-phosphatidylglycerol-phosphate gets transformed into an L-1-phosphatidyl-glycerol through a phosphatidylglycerophosphatase. These 2 products combine to produce a cardiolipin and an ethanolamine. The L-1 phosphatidyl-glycerol can also interact with cardiolipin synthase resulting in a glycerol and a cardiolipin.

## References
PMID 26443744, PMID 8041620, PMID 9278503, PMID 16738553, PMID 10074094, PMID 6251087, PMID 6997313, PMID 1557036, PMID 2995358, PMID 2002065, PMID 9205837, PMID 3042771, PMID 7610040, PMID 3003065, PMID 8195097, PMID 9097040, PMID 2846511, PMID 8940025